Organism: Homo sapiens
Category: Metabolite Pathway / Metabolic

Summary
A triglyceride (TG, triacylglycerol, TAG, or triacylglyceride) is an ester derived from glycerol and three fatty acids. Triglycerides are the main constituents of body fat in humans and other animals, as well as vegetable fat. They are also present in the blood to enable the bidirectional transference of adipose fat and blood glucose from the liver, and are a major component of human skin oils. (Wikipedia) De novo biosynthesis of triglycerides is also known as the phosphatidic acid pathway, and it is mainly associated with the liver and adipose tissue. All membrane-localized enzymes are coloured dark green in the image. First, dihydroxyacetone phosphate (or glycerone phosphate) from glycolysis is used by the cytosolic enzyme glycerol-3-phosphate dehydrogenase [NAD(+)] to synthesize sn-glycerol 3-phosphate. Second, the mitochondrial outer membrane enzyme glycerol-3-phosphate acyltransferase esterifies an acyl-group to the sn-1 position of sn-glycerol 3-phosphate to form 1-acyl-sn-glycerol 3-phosphate (lysophosphatidic acid or LPA). The next three steps are localized to the endoplasmic reticulum membrane. The enzyme 1-acyl-sn-glycerol-3-phosphate acyltransferase converts LPA into phosphatidic acid (1,2-diacyl-sn-glycerol 3-phosphate) by esterifying an acyl-group to the sn-2 position of the glycerol backbone. Next, magnesium-dependent phosphatidate phosphatase catalyzes the conversion of phosphatidic acid into diacylglycerol. Last, the enzyme diacylglycerol O-acyltransferase synthesizes triacylglycerol from diacylglycerol and a fatty acyl-CoA.

Steps
1. NADH + Dihydroxyacetone phosphate + Hydrogen Ion => NAD + Glycerol 3-phosphate; enzyme: Glycerol-3-phosphate dehydrogenase [NAD(+)], cytoplasmic (GPD1)
2. Glycerol 3-phosphate + Adrenoyl-CoA => Coenzyme A + LPA(22:4(7Z,10Z,13Z,16Z)/0:0); enzyme: Glycerol-3-phosphate acyltransferase 1, mitochondrial (GPAM)
3. Gondoyl-CoA + LPA(22:4(7Z,10Z,13Z,16Z)/0:0) => Coenzyme A + PA(22:4(7Z,10Z,13Z,16Z)/20:1(11Z)); enzyme: 1-acyl-sn-glycerol-3-phosphate acyltransferase alpha (AGPAT1)
4. Water + PA(22:4(7Z,10Z,13Z,16Z)/20:1(11Z)) => DG(22:4(7Z,10Z,13Z,16Z)/20:1(11Z)/0:0) + Phosphate; enzyme: Phosphatidate phosphatase LPIN1 (LPIN1)
5. DG(22:4(7Z,10Z,13Z,16Z)/20:1(11Z)/0:0) + Eicosatetraenoyl-CoA => Coenzyme A + TG(22:4(7Z,10Z,13Z,16Z)/20:1(11Z)/20:4(8Z,11Z,14Z,17Z)); enzyme: Diacylglycerol O-acyltransferase 1 (DGAT1)

Linked pathways
Glycolysis via Dihydroxyacetone phosphate

Proteins
Glycerol-3-phosphate acyltransferase 1, mitochondrial (GPAM, Q9HCL2); Glycerol-3-phosphate dehydrogenase [NAD(+)], cytoplasmic (GPD1, P21695); 1-acyl-sn-glycerol-3-phosphate acyltransferase alpha (AGPAT1, Q99943); Diacylglycerol O-acyltransferase 1 (DGAT1, O75907); Phosphatidate phosphatase LPIN1 (LPIN1, Q14693)

Metabolites
Adrenoyl-CoA; Coenzyme A; DG(22:4(7Z,10Z,13Z,16Z)/20:1(11Z)/0:0); Dihydroxyacetone phosphate; Eicosatetraenoyl-CoA; Glycerol 3-phosphate; Gondoyl-CoA; Hydrogen Ion; LPA(22:4(7Z,10Z,13Z,16Z)/0:0); NAD; NADH; PA(22:4(7Z,10Z,13Z,16Z)/20:1(11Z)); Phosphate; TG(22:4(7Z,10Z,13Z,16Z)/20:1(11Z)/20:4(8Z,11Z,14Z,17Z)); Water

References
PMID 18238778, PMID 21873652, PMID 16214399, PMID 8944226, PMID 24549054, PMID 7772607, PMID 14702039, PMID 17974005

Pathway: De Novo Triacylglycerol Biosynthesis TG(22:4(7Z,10Z,13Z,16Z)/20:1(11Z)/20:4(8Z,11Z,14Z,17Z)) (SMP0025311, PW026186)